Carotenoid biosynthesis - Sinorhizobium meliloti SM11
KEGG pathway smx00906
Organism: Sinorhizobium meliloti SM11 (Prokaryotes > Bacteria > Alphaproteobacteria > Sinorhizobium)
Derived from the reference map by orthology, which does not show that the pathway is active here.
Class: Metabolism > Metabolism of terpenoids and polyketides

[Reactions]
Geranylgeranyl diphosphate => Prephytoene diphosphate. 2 Geranylgeranyl diphosphate <=> Diphosphate + Prephytoene diphosphate (R02065, EC 2.5.1.32). Catalysed by 15-cis-phytoene synthase: crtB (SM11_chr2026).
Prephytoene diphosphate => 15-cis-Phytoene. Prephytoene diphosphate <=> Diphosphate + 15-cis-Phytoene (R04218, EC 2.5.1.32). Catalysed by 15-cis-phytoene synthase: crtB.
Prephytoene diphosphate => 15-cis-Phytoene. Prephytoene diphosphate <=> all-trans-Phytoene + Diphosphate (R07270, EC 2.5.1.32). Catalysed by 15-cis-phytoene synthase: crtB.
